Cardiolipin Biosynthesis CL(16:0/18:1(11Z)/18:3(9Z,12Z,15Z)/18:3(9Z,12Z,15Z)) (SMP0081090, PW082106)

Organism: Arabidopsis thaliana
Category: Metabolite Pathway / Metabolic

Description:
Cardiolipin (CL) is an important component of the inner mitochondrial membrane, and it is essential for the optimal function of numerous enzymes that are involved in mitochondrial energy metabolism (Wikipedia). Cardiolipin biosynthesis occurs mainly in the mitochondria. All membrane-localized enzymes are coloured dark green in the image. First, dihydroxyacetone phosphate (or glycerone phosphate) from glycolysis is used by the chloroplastic enzyme glycerol-3-phosphate dehydrogenase [NAD(+)] to synthesize sn-glycerol 3-phosphate. Second, the mitochondrial enzyme glycerol-3-phosphate acyltransferase esterifies an acyl-group to the sn-1 position of sn-glycerol 3-phosphate to form 1-acyl-sn-glycerol 3-phosphate (lysophosphatidic acid or LPA). Third, the enzyme 1-acyl-sn-glycerol-3-phosphate acyltransferase converts LPA into phosphatidic acid (PA or 1,2-diacyl-sn-glycerol 3-phosphate) by esterifying an acyl-group to the sn-2 position of the glycerol backbone. PA is then transferred to the inner mitochondrial membrane to continue cardiolipin synthesis. Fourth, magnesium-dependent phosphatidate cytidylyltransferase catalyzes the conversion of PA into CDP-diacylglycerol. Fifth, CDP-diacylglycerol--glycerol-3-phosphate 3-phosphatidyltransferase synthesizes phosphatidylglycerophosphate (PGP). Sixth, phosphatidylglycerophosphatase and protein-tyrosine phosphatase dephosphorylates PGP to form phosphatidylglycerol (PG). Last, cardiolipin synthase catalyzes the synthesis of cardiolipin by transferring a phosphatidyl group from a second CDP-diacylglycerol to PG. It requires a divalent metal cation cofactor.

Reactions and transport:
1. NADH + Dihydroxyacetone phosphate + Hydrogen Ion => NAD + Glycerol 3-phosphate; catalyst: Glycerol-3-phosphate dehydrogenase [NAD(+)], chloroplastic (DHAPRD)
2. Palmityl-CoA + Glycerol 3-phosphate => Coenzyme A + LPA(16:0/0:0); catalyst: glycerol-3-phosphate acyltransferase 1 (GPAT1)
3. LPA(16:0/0:0) + cis-Vaccenoyl-CoA => Coenzyme A + PA(16:0/18:1(11Z)); catalyst: 1-acyl-sn-glycerol-3-phosphate acyltransferase 3 (LPAT3)
4. Transport: PA(16:0/18:1(11Z)) [Mitochondrial Outer Membrane] => PA(16:0/18:1(11Z)) [Mitochondrial Inner Membrane]
5. Cytidine triphosphate + PA(16:0/18:1(11Z)) => CDP-DG(16:0/18:1(11Z)) + Pyrophosphate; catalyst: Phosphatidate cytidylyltransferase 1 (CDS1); EC 2.7.7.41
6. CDP-DG(16:0/18:1(11Z)) + Glycerol 3-phosphate => Cytidine monophosphate + PGP(16:0/18:1(11Z)); catalyst: CDP-diacylglycerol--glycerol-3-phosphate 3-phosphatidyltransferase 1, chloroplastic (PGP1); EC 2.7.8.5
7. Water + PGP(16:0/18:1(11Z)) => PG(16:0/18:1(11Z)) + Phosphate; catalyst: Putative dual specificity protein phosphatase DSP8 (AT2G35680)
8. CDP-DG(18:3(9Z,12Z,15Z)/18:3(9Z,12Z,15Z)) + PG(16:0/18:1(11Z)) => Cytidine monophosphate + CL(16:0/18:1(11Z)/18:3(9Z,12Z,15Z)/18:3(9Z,12Z,15Z)); catalyst: Cardiolipin synthase (CMP-forming), mitochondrial (CLS)

Linked pathways:
Glycolysis via Dihydroxyacetone phosphate

Proteins:
Cardiolipin synthase (CMP-forming), mitochondrial (CLS, Q93YW7); Phosphatidate cytidylyltransferase 1 (CDS1, O04928); 1-acyl-sn-glycerol-3-phosphate acyltransferase 3 (LPAT3, Q9SYC8); Putative dual specificity protein phosphatase DSP8 (AT2G35680, Q9ZQP1); glycerol-3-phosphate acyltransferase 1 (GPAT1, Q9SHJ5); CDP-diacylglycerol--glycerol-3-phosphate 3-phosphatidyltransferase 1, chloroplastic (PGP1, O80952); Glycerol-3-phosphate dehydrogenase [NAD(+)] 1, chloroplastic (DHAPRD, Q9SCX9)

Metabolites:
CDP-DG(16:0/18:1(11Z)); CDP-DG(18:3(9Z,12Z,15Z)/18:3(9Z,12Z,15Z)); CL(16:0/18:1(11Z)/18:3(9Z,12Z,15Z)/18:3(9Z,12Z,15Z)); Coenzyme A; Cytidine monophosphate; Cytidine triphosphate; Dihydroxyacetone phosphate; Glycerol 3-phosphate; Hydrogen Ion; LPA(16:0/0:0); NAD; NADH; PA(16:0/18:1(11Z)); PG(16:0/18:1(11Z)); PGP(16:0/18:1(11Z)); Palmityl-CoA; Phosphate; Pyrophosphate; Water; cis-Vaccenoyl-CoA

References:
PMID 22409430, PMID 22303259, PMID 9628582, PMID 27862469, PMID 14593172, PMID 12897259, PMID 11130712, PMID 14993207, PMID 9085581, PMID 12068104, PMID 10617197